One subsystem of SRR9219827.asm1 (Gibbons-Lab/2021_microbiome_course_data), a genome-scale metabolic model of an organism or community that the file does not name: 8 reactions and 3 genes.
The model file names no subsystems; reactions are grouped by the subsystem or pathway that their identifiers have in BiGG, VMH, KEGG or MetaCyc, so a group may be only a fragment of its pathway.

reaction | equation | compartment | EC | gene rule | PMID
HMEDS | 2-C-methyl-D-erythritol 2,4-cyclodiphosphate + 2 Reduced ferredoxin → 2 Oxidized ferredoxin + H2O + Hmbpp c | cytosol | - | k141_23_198 | -
HMEDR | 2 H+ + Hmbpp c + NADH → H2O + Isopentenyl diphosphate + NAD+ | cytosol | - | k141_23_111 | -
DCPDPS | Farnesyl diphosphate + 7 Isopentenyl diphosphate → (E,E,E,E,E,E,E,Z,Z) Decaprenyl diphosphate + 7 Diphosphate | cytosol | - | - | -
UDPDPS2 | (E,E,E,E,E,E,E,Z,Z) Decaprenyl diphosphate + Isopentenyl diphosphate + H+ → Diphosphate + Undecaprenyl diphosphate | cytosol | - | k141_23_195 | -
Decaprenyl synthase | Farnesyl diphosphate + 7 Isopentenyl diphosphate → All trans Decaprenyl diphosphate + 7 Diphosphate | cytosol | 2.5.1.91 | k141_23_195 | -
Undecaprenyl-diphosphate synthase | All trans Decaprenyl diphosphate + Isopentenyl diphosphate + H+ → Diphosphate + Undecaprenyl diphosphate | cytosol | - | k141_23_195 | -
IPDPUDCT | Geranylgeranyl diphosphate + 7 Isopentenyl diphosphate + H+ → 7 Diphosphate + Undecaprenyl diphosphate | cytosol | - | k141_23_195 | -
2C-methyl-D-erythritol 2,4 cyclodiphosphate dehydratase | 2-C-methyl-D-erythritol 2,4-cyclodiphosphate + H+ → 1-hydroxy-2-methyl-2-(E)-butenyl 4-diphosphate + H2O | cytosol | - | k141_23_198 | -

Genes: k141_23_195, k141_23_111, k141_23_198

Subsystem: Polyprenyl Metabolism